reductive TCA cycle I in an organism or community that the file does not name
Subsystem of Mada85 (Talon-Jost/SynCom), a genome-scale metabolic model of an organism or community that the file does not name. It holds 26 reactions and 10 genes.

- NAD + L-Malate <=> H+ + NADH + Oxaloacetate in the cytosol. (S)-malate:NAD+ oxidoreductase (EC 1.1.1.37), encoded by gnl_DSMZ_unitig_0_quiver_consensus_2477618_2478604.
- Pyruvate + ATP + H2CO3 => Phosphate + H+ + ADP + Oxaloacetate in the cytosol. Pyruvate:carbon-dioxide ligase (ADP-forming) (EC 6.4.1.1), encoded by gnl_DSMZ_unitig_0_quiver_consensus_1970391_1973759.
- L-Malate <=> H2O + Fumarate in the cytosol. (S)-malate hydro-lyase (fumarate-forming) (EC 4.2.1.2), encoded by gnl_DSMZ_unitig_0_quiver_consensus_3124654_3123254.
- Fumarate + Menaquinol 8 => Succinate + Menaquinone 8 in the cytosol. fumarate reductase (EC 1.3.5.1), encoded by gnl_DSMZ_unitig_0_quiver_consensus_2627050_2626478 and gnl_DSMZ_unitig_0_quiver_consensus_2628999_2627053.
- ATP + CoA + Succinate <=> Phosphate + ADP + Succinyl-CoA in the cytosol. Succinate:CoA ligase (ADP-forming) (EC 6.2.1.5), encoded by gnl_DSMZ_unitig_0_quiver_consensus_2492731_2491850 and gnl_DSMZ_unitig_0_quiver_consensus_2493931_2492789.
- H+ + CO2 + Succinyl-CoA + 2 Reducedferredoxin <=> 2-Oxoglutarate + CoA + 2 Oxidizedferredoxin in the cytosol. 2-oxoglutarate synthase (EC 1.2.7.3, 1.2.7.9), encoded by gnl_DSMZ_unitig_0_quiver_consensus_482711_480885.
- Succinate + Ubiquinone-8 => Fumarate + Ubiquinol-8 in the cytosol. fumarate reductase complex (i.e. FRD, involved in anaerobic respiration, repressed in aerobic respiration) (EC 1.3.5.1), encoded by gnl_DSMZ_unitig_0_quiver_consensus_2628999_2627053.
- Fumarate + 2-Demethylmenaquinol 8 => Succinate + 2-Demethylmenaquinone 8 in the cytosol. fumarate reductase (EC 1.3.5.1), encoded by gnl_DSMZ_unitig_0_quiver_consensus_2627050_2626478 and gnl_DSMZ_unitig_0_quiver_consensus_2628999_2627053.
- Succinate + Ubiquinone-6 => Fumarate + Ubiquinol-6 in the cytosol. Succinic dehydrogenase (EC 1.3.5.1), encoded by gnl_DSMZ_unitig_0_quiver_consensus_2628999_2627053.
- Fumarate [cytosol] + mql7 [extracellular space] <=> Succinate [cytosol] + Menaquinone 7 [extracellular space]. succinate dehydrogenase (menaquinol 7:0 proton) (EC 1.3.5.1), encoded by gnl_DSMZ_unitig_0_quiver_consensus_2627050_2626478 and gnl_DSMZ_unitig_0_quiver_consensus_2628999_2627053.
- Fumarate [cytosol] + methymenaquinol 7 [extracellular space] => Succinate [cytosol] + methylmenaquinone 7 [extracellular space]. succinate dehydrogenase (methylmenaquinol 7: 0proton) (EC 1.3.5.1), encoded by gnl_DSMZ_unitig_0_quiver_consensus_2627050_2626478 and gnl_DSMZ_unitig_0_quiver_consensus_2628999_2627053.
- Citrate <=> Isocitrate in the cytosol. citrate hydroxymutase (EC 4.2.1.3, 4.2.1.4), encoded by gnl_DSMZ_unitig_0_quiver_consensus_960319_962085.
- NADP + Isocitrate => CO2 + 2-Oxoglutarate + NADPH in the cytosol. Isocitrate:NADP+ oxidoreductase (decarboxylating) (EC 1.1.1.42), encoded by gnl_DSMZ_unitig_0_quiver_consensus_2449663_2451873.
- NADP + Isocitrate <=> H+ + NADPH + Oxalosuccinate in the cytosol. Isocitrate:NADP+ oxidoreductase (decarboxylating) (EC 1.1.1.42), encoded by gnl_DSMZ_unitig_0_quiver_consensus_2449663_2451873.
- H+ + Oxalosuccinate => CO2 + 2-Oxoglutarate in the cytosol. oxalosuccinate carboxy-lyase (2-oxoglutarate-forming) (EC 1.1.1.42), encoded by gnl_DSMZ_unitig_0_quiver_consensus_2449663_2451873.
- NADP + D-threo-Isocitric acid <=> H+ + NADPH + Oxalosuccinate in the cytosol. Isocitrate:NADP+ oxidoreductase (EC 1.1.1.42), encoded by gnl_DSMZ_unitig_0_quiver_consensus_2449663_2451873.
- NADP + D-erythro-Isocitric acid <=> H+ + NADPH + Oxalosuccinate in the cytosol. Isocitrate:NADP+ oxidoreductase (EC 1.1.1.42), encoded by gnl_DSMZ_unitig_0_quiver_consensus_2449663_2451873.
- Isocitrate <=> H2O + cis-Aconitate in the cytosol. isocitrate hydro-lyase (cis-aconitate-forming) (EC 4.2.1.3, 4.2.1.4), encoded by gnl_DSMZ_unitig_0_quiver_consensus_960319_962085.
- Citrate <=> H2O + cis-Aconitate in the cytosol. citrate hydro-lyase (cis-aconitate-forming) (EC 4.2.1.3, 4.2.1.4), encoded by gnl_DSMZ_unitig_0_quiver_consensus_960319_962085.
- D-threo-Isocitric acid <=> H2O + cis-Aconitate in the cytosol. isocitrate hydro-lyase (cis-aconitate-forming) (EC 4.2.1.3, 4.2.1.4), encoded by gnl_DSMZ_unitig_0_quiver_consensus_960319_962085.
- D-erythro-Isocitric acid <=> H2O + cis-Aconitate in the cytosol. isocitrate hydro-lyase (cis-aconitate-forming) (EC 4.2.1.3, 4.2.1.4), encoded by gnl_DSMZ_unitig_0_quiver_consensus_960319_962085.
- H+ + ATP + CoA + Itaconate <=> Phosphate + ADP + Itaconyl-CoA in the cytosol. Itaconate:CoA ligase (ADP-forming) (EC 6.2.1.5), encoded by gnl_DSMZ_unitig_0_quiver_consensus_2492731_2491850 and gnl_DSMZ_unitig_0_quiver_consensus_2493931_2492789.
- Citrate <=> D-threo-Isocitric acid in the cytosol. citrate hydroxymutase (EC 4.2.1.3, 4.2.1.4), encoded by gnl_DSMZ_unitig_0_quiver_consensus_960319_962085.
- NADP + D-threo-Isocitric acid => CO2 + 2-Oxoglutarate + NADPH in the cytosol. Isocitrate:NADP+ oxidoreductase (decarboxylating) (EC 1.1.1.42), encoded by gnl_DSMZ_unitig_0_quiver_consensus_2449663_2451873.
- Citrate <=> D-erythro-Isocitric acid in the cytosol. citrate hydroxymutase (EC 4.2.1.3, 4.2.1.4), encoded by gnl_DSMZ_unitig_0_quiver_consensus_960319_962085.
- NADP + D-erythro-Isocitric acid => CO2 + 2-Oxoglutarate + NADPH in the cytosol. Isocitrate:NADP+ oxidoreductase (decarboxylating) (EC 1.1.1.42), encoded by gnl_DSMZ_unitig_0_quiver_consensus_2449663_2451873.

Genes: gnl_DSMZ_unitig_0_quiver_consensus_2449663_2451873, gnl_DSMZ_unitig_0_quiver_consensus_2477618_2478604, gnl_DSMZ_unitig_0_quiver_consensus_1970391_1973759, gnl_DSMZ_unitig_0_quiver_consensus_2492731_2491850, gnl_DSMZ_unitig_0_quiver_consensus_2493931_2492789, gnl_DSMZ_unitig_0_quiver_consensus_3124654_3123254, gnl_DSMZ_unitig_0_quiver_consensus_960319_962085, gnl_DSMZ_unitig_0_quiver_consensus_2627050_2626478, gnl_DSMZ_unitig_0_quiver_consensus_2628999_2627053, gnl_DSMZ_unitig_0_quiver_consensus_482711_480885